AGORA 1.03 Actinomyces odontolyticus ATCC 17982: Nucleotide salvage pathway
Organism: Actinomyces odontolyticus ATCC 17982
4 reactions and 5 genes.

reaction | equation | compartment | EC | gene rule | PMID
ADPT: Adenine Phosphoribosyltransferase | Adenine + 5-Phospho-alpha-D-ribose 1-diphosphate -> AMP + Diphosphate | cytosol | 2.4.2.7, 2.4.2.8 | 411466.7.peg.1268 | -
GUAPRT: Guanine Phosphoribosyltransferase | Guanine + 5-Phospho-alpha-D-ribose 1-diphosphate -> GMP + Diphosphate | cytosol | 2.4.2.22, 2.4.2.7, 2.4.2.8 | 411466.7.peg.795 or 411466.7.peg.946 | -
HXPRT: Hypoxanthine Phosphoribosyltransferase (Hypoxanthine) | Hypoxanthine + 5-Phospho-alpha-D-ribose 1-diphosphate -> IMP + Diphosphate | cytosol | 2.4.2.8 | 411466.7.peg.946 | -
UPPRT: uracil phosphoribosyltransferase | 5-Phospho-alpha-D-ribose 1-diphosphate + uracil -> Diphosphate + UMP | cytosol | 2.4.2.9 | 411466.7.peg.1160 or (411466.7.peg.1160 and 411466.7.peg.832) | -

Genes: 411466.7.peg.1268, 411466.7.peg.795, 411466.7.peg.946, 411466.7.peg.1160, 411466.7.peg.832